AspWSBS2006 (maureencarey/paradigm): Lipopolysaccharide Biosynthesis / Recycling
Organism: an organism or community that the file does not name
7 reactions and 4 genes.
The model file names no subsystems; reactions are grouped by the subsystem or pathway that their identifiers have in BiGG, VMH, KEGG or MetaCyc, so a group may be only a fragment of its pathway.

reaction | equation | compartment | EC | gene rule | PMID
GLCR1TRB1: Glucosyltransferase I LPS R1 core synthesis | R1 glucosyl inner core oligosaccharide lipid A with laurate + UDPglucose → R1 glucosyl glucosyl inner core oligosaccharide lipid A with laurate + H+ + UDP | cytoplasm | - | A8A55_1830-t41_1-p1 | -
GLCR1TRA1: Glucosyltransferase I LPS R1 core synthesis | R1 glucosyl inner core oligosaccharide lipid A + UDPglucose → R1 glucosyl glucosyl inner core oligosaccharide lipid A + H+ + UDP | cytoplasm | - | A8A55_1830-t41_1-p1 | -
GM1LIPAabcppc: Geobacter metallireucens modelified lipid A transport via ABC system (periplasm) | ATP [cytoplasm] + H2O [cytoplasm] + Heptosyl-glucosyl-heptosyl-heptosyl-kdo2-lipidA [cytoplasm] → ADP [cytoplasm] + H+ [cytoplasm] + Heptosyl-glucosyl-heptosyl-heptosyl-kdo2-lipidA [extracellular] + Phosphate [cytoplasm] | several | - | A8A55_0870-t41_1-p1 | -
GM2LIPAabcppc: Geobacter metallireucens modelified lipid A transport via ABC system (periplasm) | ATP [cytoplasm] + H2O [cytoplasm] + Heptosyl-glucosyl-heptosyl-heptosyl-kdo2-lipidA (glucosediamine) [cytoplasm] → ADP [cytoplasm] + H+ [cytoplasm] + Heptosyl-glucosyl-heptosyl-heptosyl-kdo2-lipidA (glucosediamine) [extracellular] + Phosphate [cytoplasm] | several | - | A8A55_0870-t41_1-p1 | -
LIPACabcppc: Lipid (cold) A transport via ABC system (periplasm) | ATP [cytoplasm] + H2O [cytoplasm] + Cold adapted KDO(2)-lipid (A) [cytoplasm] → ADP [cytoplasm] + H+ [cytoplasm] + Cold adapted KDO(2)-lipid (A) [extracellular] + Phosphate [cytoplasm] | several | - | A8A55_2080-t41_1-p1 or A8A55_3159-t41_1-p1 | -
LIPAabcppc: Lipid A transport via ABC system (periplasm) | ATP [cytoplasm] + H2O [cytoplasm] + KDO(2)-lipid (A) [cytoplasm] → ADP [cytoplasm] + H+ [cytoplasm] + KDO(2)-lipid (A) [extracellular] + Phosphate [cytoplasm] | several | - | A8A55_0870-t41_1-p1 or A8A55_2080-t41_1-p1 or A8A55_3159-t41_1-p1 | -
COLIPAabcppc: Core oligosaccharide lipid A transport via ABC system (periplasm) | ATP [cytoplasm] + Core oligosaccharide lipid A [cytoplasm] + H2O [cytoplasm] → ADP [cytoplasm] + Core oligosaccharide lipid A [extracellular] + H+ [cytoplasm] + Phosphate [cytoplasm] | several | - | A8A55_2080-t41_1-p1 or A8A55_3159-t41_1-p1 | -